One subsystem of model_modified (SysBioChalmers/EnzymeConstrained_humanModels), a genome-scale metabolic model of Homo sapiens: 37 reactions and 54 genes.

- ethanol + NAD+ => acetaldehyde + H+ + NADH in the cytosol. HMR_3905 (EC 1.1.1.1, 1.1.1.71), encoded by ADHFE1 or ADH6 or PTGR3 or ADH5 or ADH4.
- acetaldehyde + H2O + NADP+ => acetate + H+ + NADPH in the cytosol. HMR_4283 (EC 1.2.1.5), encoded by ALDH3B1 or ALDH3A1.
- acetate + ATP + CoA => acetyl-CoA + AMP + PPi in the cytosol. HMR_4097 (EC 6.2.1.1), encoded by ACSS2.
- acetate + ATP => acetyl adenylate + PPi in the cytosol. HMR_4133 (EC 6.2.1.1), encoded by ACSS2.
- acetyl adenylate + CoA => acetyl-CoA + AMP in the cytosol. HMR_4108 (EC 6.2.1.1), encoded by ACSS2.
- ethanol + NADP+ => acetaldehyde + H+ + NADPH in the cytosol. HMR_3907 (EC 1.1.1.2), encoded by AKR1A1.
- CoA + NAD+ + pyruvate => acetyl-CoA + CO2 + H+ + NADH in the mitochondria. HMR_4137 (EC 1.2.4.1, 2.3.1.12, 1.8.1.4, 1.2.1.51), encoded by DLD or PDHX or PDHA1 or DLAT or PDHB.
- H+ + NADH + pyruvate <=> L-lactate + NAD+ in the peroxisome. HMR_4281 (EC 1.1.1.27), encoded by LDHB or UEVLD.
- acetaldehyde + H2O + NAD+ => acetate + H+ + NADH in the mitochondria. HMR_8357 (EC 1.2.1.3), encoded by ALDH3A2 or ALDH2 or ALDH1B1 or ALDH9A1 or ALDH7A1.
- acetate + ATP + CoA => acetyl-CoA + AMP + PPi in the mitochondria. HMR_4099 (EC 6.2.1.1), encoded by ACSS3 or ACSS1.
- DHAP + erythrose-4-phosphate => sedoheptulose-1,7-bisphosphate in the cytosol. HMR_4355 (EC 4.1.2.13), encoded by ALDOC or ALDOA.
- H2O + methylglyoxal + NADP+ => H+ + NADPH + pyruvate in the cytosol. HMR_4360 (EC 1.2.1.49), encoded by PTGR3.
- H+ + NADH + pyruvate <=> L-lactate + NAD+ in the cytosol. HMR_4388 (EC 1.1.1.27), encoded by LDHB or UEVLD.
- 2-phospho-D-glycerate <=> H2O + PEP in the cytosol. HMR_4363 (EC 4.2.1.11), encoded by ENO1 or ENO3 or ENO2.
- ADP + PEP => ATP + pyruvate in the cytosol. HMR_4358 (EC 2.7.1.40), encoded by PKM or TMEM54 or PKLR or HCN3.
- 2-phospho-D-glycerate <=> 3-phospho-D-glycerate in the cytosol. HMR_4365 (EC 5.4.2.1, 5.4.2.4), encoded by PGAM1 or BPGM or PGAM4.
- 1,3-bisphospho-D-glycerate + ADP <=> 3-phospho-D-glycerate + ATP in the cytosol. HMR_4368 (EC 2.7.2.3), encoded by PGK1 or MIA3.
- 1,3-bisphospho-D-glycerate + H2O => 3-phospho-D-glycerate + Pi in the cytosol. HMR_4370 (EC 3.6.1.7), encoded by ACYP1 or ACYP2.
- 1,3-bisphospho-D-glycerate => 2,3-bisphospho-D-glycerate in the cytosol. HMR_4371 (EC 5.4.2.1, 5.4.2.4), encoded by PGAM1 or BPGM or PGAM4.
- 2,3-bisphospho-D-glycerate + H2O => 3-phospho-D-glycerate + Pi in the cytosol. HMR_4372 (EC 3.1.3.13), encoded by BPGM.
- 1,3-bisphospho-D-glycerate + H+ + NADH <=> GAP + NAD+ + Pi in the cytosol. HMR_4373 (EC 1.2.1.12), encoded by GAPDH.
- DHAP + GAP <=> fructose-1,6-bisphosphate in the cytosol. HMR_4375 (EC 4.1.2.13), encoded by ALDOC or ALDOA.
- DHAP <=> GAP in the cytosol. HMR_4391 (EC 5.3.1.1), encoded by TPI1.
- glucose-1-phosphate <=> glucose-6-phosphate in the cytosol. HMR_4396 (EC 5.4.2.2, 5.4.2.5, 5.4.2.6, 5.2.2.2), encoded by PGM1 or PGM2.
- fructose-6-phosphate <=> glucose-6-phosphate in the cytosol. HMR_4381 (EC 5.3.1.9), encoded by GPI.
- beta-D-glucose-6-phosphate <=> glucose-6-phosphate in the cytosol. Alpha-D-Glucose 6-Phosphate Ketol-Isomerase (EC 5.3.1.9), encoded by GPI.
- glucose-6-phosphate + H2O => glucose + Pi in the endoplasmic reticulum. HMR_4521 (EC 3.1.3.9), encoded by G6PC3.
- lipoamide + pyruvate => CO2 + S-acetyldihydrolipoamide in the mitochondria. HMR_6410 (EC 1.2.4.1), encoded by PDHA1 or PDHB.
- CoA + S-acetyldihydrolipoamide => acetyl-CoA + dihydrolipoamide in the mitochondria. HMR_6412 (EC 2.3.1.12), encoded by DLAT.
- beta-D-glucose <=> glucose in the cytosol. HMR_7745 (EC 5.1.3.3), encoded by GALM.
- ATP + glucose => ADP + glucose-6-phosphate in the cytosol. HMR_4394 (EC 2.7.1.1, 2.7.1.2, 2.7.1.147), encoded by HKDC1 or ADPGK or HK2.
- ATP + beta-D-glucose => ADP + beta-D-glucose-6-phosphate in the cytosol. HMR_7746 (EC 2.7.1.1, 2.7.1.2), encoded by HKDC1 or HK2.
- beta-D-glucose-6-phosphate <=> fructose-6-phosphate in the cytosol. Beta-D-Glucose 6-Phosphate Ketol-Isomerase (EC 5.3.1.9), encoded by GPI.
- ATP + fructose-6-phosphate => ADP + fructose-1,6-bisphosphate in the cytosol. HMR_4379 (EC 2.7.1.11), encoded by PFKP or PFKL or PFKM or CFAP410.
- fructose-6-phosphate + UTP => fructose-1,6-bisphosphate + UDP in the cytosol. HMR_4301 (EC 2.7.1.11), encoded by PFKP or PFKL or PFKM or CFAP410.
- ADP + beta-D-glucose => AMP + beta-D-glucose-6-phosphate in the cytosol. HMR_7747 (EC 2.7.1.147), encoded by ADPGK.
- ethanol + H2O2 => acetaldehyde + 2 H2O in the peroxisome. HMR_8360 (EC 1.11.1.6), encoded by CAT.

Subsystem: Glycolysis / Gluconeogenesis